Pathway: Lipopolysaccharide biosynthesis - Sulfitobacter sp. D7
KEGG pathway suld00540
Organism: Sulfitobacter sp. D7 (Prokaryotes > Bacteria > Alphaproteobacteria > Sulfitobacter)
Projected from a reference pathway through KEGG orthologs, so not all of it need apply to this organism.
Class: Metabolism > Glycan biosynthesis and metabolism

[KDO2-lipid A biosynthesis, Raetz pathway, LpxL-LpxM type (module M00060, partly present)]
1. UDP-N-acetyl-alpha-D-glucosamine => UDP-3-O-(3-hydroxytetradecanoyl)-N-acetylglucosamine. (3R)-3-Hydroxytetradecanoyl-[acyl-carrier protein] + UDP-N-acetyl-alpha-D-glucosamine <=> Acyl-carrier protein + UDP-3-O-(3-hydroxytetradecanoyl)-N-acetylglucosamine (R04567, EC 2.3.1.129). Catalysed by UDP-N-acetylglucosamine acyltransferase: B5M07_10120.
2. UDP-3-O-(3-hydroxytetradecanoyl)-N-acetylglucosamine => UDP-3-O-(3-hydroxytetradecanoyl)-D-glucosamine. UDP-3-O-(3-hydroxytetradecanoyl)-N-acetylglucosamine + H2O <=> UDP-3-O-(3-hydroxytetradecanoyl)-D-glucosamine + Acetate (R04587, EC 3.5.1.108). Catalysed by UDP-3-O-[3-hydroxymyristoyl] N-acetylglucosamine deacetylase: B5M07_11280.
3. UDP-3-O-(3-hydroxytetradecanoyl)-D-glucosamine => UDP-2,3-bis(3-hydroxytetradecanoyl)glucosamine. UDP-3-O-(3-hydroxytetradecanoyl)-D-glucosamine + (3R)-3-Hydroxytetradecanoyl-[acyl-carrier protein] <=> UDP-2,3-bis(3-hydroxytetradecanoyl)glucosamine + Acyl-carrier protein (R04550, EC 2.3.1.191). Catalysed by UDP-3-O-[3-hydroxymyristoyl] glucosamine N-acyltransferase: B5M07_09120.
4. UDP-2,3-bis(3-hydroxytetradecanoyl)glucosamine => Lipid X. UDP-2,3-bis(3-hydroxytetradecanoyl)glucosamine + H2O <=> UMP + Lipid X (R04549, EC 3.6.1.54). Catalysed by UDP-2,3-diacylglucosamine hydrolase: B5M07_10115.
5. UDP-2,3-bis(3-hydroxytetradecanoyl)glucosamine + Lipid X => Lipid A disaccharide. UDP-2,3-bis(3-hydroxytetradecanoyl)glucosamine + Lipid X <=> UDP + Lipid A disaccharide (R04606, EC 2.4.1.182). Catalysed by lipid-A-disaccharide synthase: B5M07_10110.
6. Lipid A disaccharide => 2,3,2'3'-Tetrakis(3-hydroxytetradecanoyl)-D-glucosaminyl-1,6-beta-D-glucosamine 1,4'-bisphosphate. ATP + Lipid A disaccharide <=> ADP + 2,3,2'3'-Tetrakis(3-hydroxytetradecanoyl)-D-glucosaminyl-1,6-beta-D-glucosamine 1,4'-bisphosphate (R04657, EC 2.7.1.130). Catalysed by tetraacyldisaccharide 4'-kinase: B5M07_01915.
7. 2,3,2'3'-Tetrakis(3-hydroxytetradecanoyl)-D-glucosaminyl-1,6-beta-D-glucosamine 1,4'-bisphosphate => 3-Deoxy-D-manno-octulosonyl-lipid IV(A). 2,3,2'3'-Tetrakis(3-hydroxytetradecanoyl)-D-glucosaminyl-1,6-beta-D-glucosamine 1,4'-bisphosphate + CMP-3-deoxy-D-manno-octulosonate <=> 3-Deoxy-D-manno-octulosonyl-lipid IV(A) + CMP (R04658, EC 2.4.99.12). Catalysed by 3-deoxy-D-manno-octulosonic-acid transferase: B5M07_01920, B5M07_11095.
8. 3-Deoxy-D-manno-octulosonyl-lipid IV(A) => KDO2-lipid IVA. 3-Deoxy-D-manno-octulosonyl-lipid IV(A) + CMP-3-deoxy-D-manno-octulosonate <=> KDO2-lipid IVA + CMP (R05074, EC 2.4.99.13). Catalysed by 3-deoxy-D-manno-octulosonic-acid transferase: B5M07_01920, B5M07_11095.
9. KDO2-lipid IVA => Lauroyl-KDO2-lipid IV(A). Dodecanoyl-[acyl-carrier protein] + KDO2-lipid IVA <=> Lauroyl-KDO2-lipid IV(A) + Acyl-carrier protein (R05146, EC 2.3.1.241). Catalysed by Kdo2-lipid IVA lauroyltransferase/acyltransferase: B5M07_07040.
10. Lauroyl-KDO2-lipid IV(A) => KDO2-lipid A. Reaction R05075. No gene is listed for this step.

[Further reactions]
- Octadecanoyl-[acyl-carrier protein] + H. pylori KDO2-lipid IVA <=> Stearoyl-KDO2-lipid IVA + Acyl-carrier protein (R12193, EC 2.3.1.-). Catalysed by Kdo2-lipid IVA lauroyltransferase/acyltransferase: B5M07_07040.
- 3-Deoxy-D-manno-octulosonyl-lipid IV(A) + CMP-3-deoxy-D-manno-octulosonate <=> Di[3-deoxy-D-manno-octulosonyl]-lipid IV(A) + CMP (R06285, EC 2.4.99.13). Catalysed by 3-deoxy-D-manno-octulosonic-acid transferase: B5M07_01920, B5M07_11095.
